Pathway: Novobiocin biosynthesis - Lysinibacillus sp. PLM2
KEGG pathway lyp00401
Organism: Lysinibacillus sp. PLM2 (Prokaryotes > Bacteria > Bacilli > Lysinibacillus)
Genes are placed on KEGG's reference pathway by orthology. The organism may not use every step.
Class: Metabolism > Biosynthesis of other secondary metabolites

Reactions
- L-Tyrosine <=> 3-(4-Hydroxyphenyl)pyruvate. L-Tyrosine + 2-Oxoglutarate <=> 3-(4-Hydroxyphenyl)pyruvate + L-Glutamate (R00734, EC 2.6.1.1, 2.6.1.9). Catalysed by aspartate aminotransferase: aspB_1 (MTP04_15490); histidinol-phosphate aminotransferase: hisC (MTP04_15240).
- Prephenate => 3-(4-Hydroxyphenyl)pyruvate. Prephenate + NAD+ <=> 3-(4-Hydroxyphenyl)pyruvate + CO2 + NADH + H+ (R01728, EC 1.3.1.12). Catalysed by prephenate dehydrogenase: tyrA (MTP04_15250).
